Purine metabolism in an organism or community that the file does not name
Subsystem of MEint1363 (joshamilton/Hamilton_acI_2017), a genome-scale metabolic model of an organism or community that the file does not name. It holds 23 reactions and 13 genes.
The model file names no subsystems; reactions are grouped by the subsystem or pathway that their identifiers have in BiGG, VMH, KEGG or MetaCyc, so a group may be only a fragment of its pathway.

- Deoxyguanosine ⇌ Guanine + deoxyribose-1-phosphate in the cytosol. Deoxyguanosine:orthophosphate ribosyltransferase (EC 2.4.2.1, 2.4.2.4), encoded by MEint1363_CDS_993.
- PRPP + Guanine → GMP in the cytosol. GMP:pyrophosphate phosphoribosyltransferase (EC 2.4.2.22, 2.4.2.7, 2.4.2.8), encoded by MEint1363_CDS_1885.
- Guanosine ⇌ Guanine + Ribose 1-phosphate in the cytosol. guanosine:orthophosphate ribosyltransferase (EC 2.4.2.1, 2.4.2.15), encoded by MEint1363_CDS_993.
- Guanosine ⇌ D-Ribose + Guanine in the cytosol. Guanosine ribohydrolase (EC 3.2.2.1, 3.2.2.8), encoded by MEint1363_CDS_998 or MEint1363_CDS_1290 or MEint1363_CDS_1007.
- Adenosine ⇌ D-Ribose + Adenine in the cytosol. Adenosine ribohydrolase (EC 3.2.2.1, 3.2.2.7, 3.2.2.8), encoded by MEint1363_CDS_998 or MEint1363_CDS_1290 or MEint1363_CDS_1007.
- Inosine ⇌ D-Ribose + HYXN in the cytosol. Inosine ribohydrolase (EC 3.2.2.1, 3.2.2.2, 3.2.2.8), encoded by MEint1363_CDS_998 or MEint1363_CDS_1290 or MEint1363_CDS_1007.
- Xanthosine ⇌ D-Ribose + XAN in the cytosol. Xanthosine ribohydrolase (EC 3.2.2.1, 3.2.2.8), encoded by MEint1363_CDS_998 or MEint1363_CDS_1290 or MEint1363_CDS_1007.
- Xanthosine ⇌ XAN + Ribose 1-phosphate in the cytosol. Xanthosine:orthophosphate ribosyltransferase (EC 2.4.2.-, 2.4.2.1), encoded by MEint1363_CDS_993.
- PRPP + XAN → XMP in the cytosol. XMP:pyrophosphate phosphoribosyltransferase (EC 2.4.2.22, 2.4.2.8), encoded by MEint1363_CDS_1885.
- XMP → GMP in the cytosol. Xanthosine-5'-phosphate:L-glutamine amido-ligase (AMP-forming) (EC 6.3.5.2), encoded by MEint1363_CDS_1301.
- IMP ⇌ XMP in the cytosol. IMP:NAD+ oxidoreductase (EC 1.1.1.205), encoded by MEint1363_CDS_1299.
- Adenosine ⇌ Adenine + Ribose 1-phosphate in the cytosol. Adenosine:orthophosphate ribosyltransferase (EC 2.4.2.1), encoded by MEint1363_CDS_993.
- PRPP + Adenine → AMP in the cytosol. AMP:pyrophosphate phosphoribosyltransferase (EC 2.4.2.7, 2.4.2.8), encoded by MEint1363_CDS_1732.
- Deoxyadenosine ⇌ Adenine + deoxyribose-1-phosphate in the cytosol. Deoxyadenosine:orthophosphate ribosyltransferase (EC 2.4.2.1), encoded by MEint1363_CDS_993.
- Deoxyinosine ⇌ HYXN + deoxyribose-1-phosphate in the cytosol. Deoxyinosine:orthophosphate ribosyltransferase (EC 2.4.2.1, 2.4.2.4), encoded by MEint1363_CDS_993.
- PRPP + HYXN → IMP in the cytosol. IMP:pyrophosphate phosphoribosyltransferase (EC 2.4.2.8), encoded by MEint1363_CDS_1885.
- IMP ⇌ FAICAR in the cytosol. IMP 1,2-hydrolase (decyclizing) (EC 2.1.2.3, 3.5.4.10), encoded by MEint1363_CDS_1025 and MEint1363_CDS_1025.
- AICAR ⇌ FAICAR in the cytosol. 10-Formyltetrahydrofolate:5'-phosphoribosyl-5-amino-4- (EC 2.1.2.3), encoded by MEint1363_CDS_1025 and MEint1363_CDS_1025.
- Inosine ⇌ HYXN + Ribose 1-phosphate in the cytosol. inosine:orthophosphate ribosyltransferase (EC 2.4.2.1, 2.4.2.15), encoded by MEint1363_CDS_993.
- Deoxyadenosine → Deoxyinosine in the cytosol. Deoxyadenosine aminohydrolase (EC 3.5.4.4), encoded by MEint1363_CDS_1010 or MEint1363_CDS_1001.
- GTP ⇌ Guanosine 5'-triphosphate,3'-diphosphate in the cytosol. ATP:GTP 3'-pyrophosphotransferase (EC 2.7.6.5), encoded by MEint1363_CDS_1777.
- Adenosine → Inosine in the cytosol. Adenosine aminohydrolase (EC 3.5.4.4), encoded by MEint1363_CDS_1010 or MEint1363_CDS_1001.
- 5'-Phosphoribosyl-4-carboxy-5-aminoimidazole → AIR in the cytosol. 1-(5-Phospho-D-ribosyl)-5-amino-4-imidazolecarboxylate carboxy-lyase (EC 4.1.1.21), encoded by MEint1363_CDS_987.

Genes: MEint1363_CDS_993, MEint1363_CDS_1010, MEint1363_CDS_1001, MEint1363_CDS_1025, MEint1363_CDS_1885, MEint1363_CDS_1777, MEint1363_CDS_998, MEint1363_CDS_1290, MEint1363_CDS_1007, MEint1363_CDS_1301, MEint1363_CDS_1299, MEint1363_CDS_987, MEint1363_CDS_1732